Tyrosine metabolism in an organism or community that the file does not name
Subsystem of HOT1A3_2OrMore_gapfill_model_SEED_model (wosnat/HOT1A3-model), a genome-scale metabolic model of an organism or community that the file does not name. It holds 4 reactions and 4 genes.
The model file names no subsystems; reactions are grouped by the subsystem or pathway that their identifiers have in BiGG, VMH, KEGG or MetaCyc, so a group may be only a fragment of its pathway.

1. Homogentisate:oxygen 1,2-oxidoreductase (decyclizing) (rxn01825_c0), EC 1.13.11.5
   O2 + Homogentisate → H+ + 4-Maleylacetoacetate  (cytosol_0)
   Genes: ACZ81_RS07495

2. 4-Maleylacetoacetate cis-trans-isomerase (rxn02276_c0), EC 5.2.1.2
   4-Maleylacetoacetate ⇌ Fumarylacetoacetate  (cytosol_0)
   Genes: ACZ81_RS05495

3. 3-Maleylpyruvate cis-trans-isomerase (rxn02728_c0), EC 5.2.1.2, 5.2.1.4
   Maleylpyruvate ⇌ 3-Fumarylpyruvate  (cytosol_0)
   Genes: ACZ81_RS05495

4. 3,4-Dihydroxyphenylethyleneglycol:NAD+ oxidoreductase (rxn03333_c0), EC 1.1.1.1
   NAD + 3,4-Dihydroxyphenylethyleneglycol ⇌ NADH + H+ + 3,4-Dihydroxymandelaldehyde  (cytosol_0)
   Genes: ACZ81_RS02770 or ACZ81_RS15785